One subsystem of Lactobacillus helveticus strain Lh 12 (Tjmoutinho/Lactobacillus), a genome-scale metabolic model of Lactobacillus helveticus: 8 reactions and 8 genes.
The model file names no subsystems; reactions are grouped by the subsystem or pathway that their identifiers have in BiGG, VMH, KEGG or MetaCyc, so a group may be only a fragment of its pathway.

1. Succinate-semialdehyde:NADP+ oxidoreductase, EC 1.2.1.16, 1.2.1.79
   H2O + NADP + 4-Oxobutanoate → NADPH + Succinate + 2 H+  (cytosol)
   Genes: 1587__SBML_DOT!SBML_DOT__peg_._1874

2. N-Acetyl-L-aspartate amidohydrolase, EC 3.5.1.15
   H2O + N-Acetyl-L-aspartate ⇌ Acetate + L-Aspartate  (cytosol)
   Genes: 1587__SBML_DOT!SBML_DOT__peg_._1697

3. L-aspartate:L-glutamine amido-ligase (AMP-forming), EC 6.3.5.4
   H2O + ATP + L-Aspartate + L-Glutamine → PPi + AMP + L-Glutamate + 2 H+ + L-Asparagine  (cytosol)
   Genes: 1587__SBML_DOT!SBML_DOT__peg_._1975

4. L-Glutamate:ammonia ligase (ADP-forming), EC 6.3.1.2
   ATP + NH3 + L-Glutamate → ADP + Phosphate + L-Glutamine + H+  (cytosol)
   Genes: 1587__SBML_DOT!SBML_DOT__peg_._1627

5. L-Aspartate:2-oxoglutarate aminotransferase, EC 2.6.1.1
   2-Oxoglutarate + L-Aspartate ⇌ L-Glutamate + Oxaloacetate  (cytosol)
   Genes: 1587__SBML_DOT!SBML_DOT__peg_._1666 or 1587__SBML_DOT!SBML_DOT__peg_._1667

6. L-Aspartate:ammonia ligase (AMP-forming), EC 6.3.1.1, 6.3.5.4
   ATP + NH3 + L-Aspartate → PPi + AMP + 2 H+ + L-Asparagine  (cytosol)
   Genes: 1587__SBML_DOT!SBML_DOT__peg_._856

7. Succinate-semialdehyde:NAD+ oxidoreductase, EC 1.2.1.16, 1.2.1.24
   H2O + NAD + 4-Oxobutanoate → NADH + Succinate + 2 H+  (cytosol)
   Genes: 1587__SBML_DOT!SBML_DOT__peg_._1874

8. Carbon-dioxide:ammonia ligase (ADP-forming,carbamate-phosphorylating), EC 6.3.4.16, 6.3.4.16-
   H2O + 2 ATP + CO2 + NH3 ⇌ 2 ADP + Phosphate + 3 H+ + Carbamoylphosphate  (cytosol)
   Genes: 1587__SBML_DOT!SBML_DOT__peg_._460

Subsystem: Alanine, aspartate and glutamate metabolism